L-lysine degradation X in an organism or community that the file does not name
Subsystem of filtered-Reactions.tbl (DriesClose/Validation-PaRMMoSaHN), a genome-scale metabolic model of an organism or community that the file does not name. It holds 3 reactions and 1 gene.

- H+ + L-Lysine → CO2 + Cadaverine in the cytosol. L-lysine carboxy-lyase (cadaverine-forming) (EC 4.1.1.18), no gene assigned.
- 2-Oxoglutarate + Putrescine → L-Glutamate + 4-Aminobutanal in the cytosol. putrescine:2-oxoglutarate aminotransferase (EC 2.6.1.82), encoded by OCPOBL_27425.
- 4-Aminobutanal ⇌ H2O + 1-Pyrroline in the cytosol. rxn05118 (EC 2.6.1.82), encoded by OCPOBL_27425.